Citrate cycle (TCA cycle) in Pseudoglutamicibacter albus
Subsystem of 98671.20 (emmamglass/ProbioticsAndWomensHealth), a genome-scale metabolic model of Pseudoglutamicibacter albus. It holds 12 reactions and 15 genes.
The model file names no subsystems; reactions are grouped by the subsystem or pathway that their identifiers have in BiGG, VMH, KEGG or MetaCyc, so a group may be only a fragment of its pathway.
The model names genes by KEGG entries, such as nae:BHE16_05170. These are probably homologs, not this organism's own genes.

reaction | equation | compartment | EC | gene rule | PMID
Fumarate Hydratase | L-Malate ⇌ H2O + Fumarate | cytosol | 4.2.1.2 | nae:BHE16_05170 | -
Complex_II | Q + Succinate ⇌ QH2 + Fumarate | cytosol | 1.3.5.1 | aai:AARI_07230 or satk:SA2016_1381 or arz:AUT26_05455 or arl:AFL94_03420 or abae:CL176_00560 or lpx:ASU28_14005 | -
Pyruvic Carboxylase | ATP + Pyruvate + H2CO3 → ADP + Phosphate + Oxaloacetate + H+ | cytosol | 6.4.1.1 | nae:BHE16_03400 | -
Citrate Synthase | Oxaloacetate + H2O + Acetyl-CoA → Citrate + CoA + H+ | cytosol | 2.3.3.1, 2.3.3.16, 2.3.3.3 | gcr:GcLGCM259_1948 | -
Aconitate Hydratase | Citrate ⇌ H2O + cis-Aconitate | cytosol | 4.2.1.3, 4.2.1.4 | gcr:GcLGCM259_1774 | -
Aconitate Hydratase, Cytoplasmic, Putative / Citrate Hydro-Lyase/Aconitase, Putative | cis-Aconitate + H2O ⇌ Isocitrate | cytosol | 4.2.1.3 | gcr:GcLGCM259_1774 | -
Isocitrate:Nadp+ Oxidoreductase | Isocitrate + NADP ⇌ NADPH + H+ + Oxalosuccinate | cytosol | 1.1.1.42 | rter:IDM49_03875 | -
IDH (ambiguous) | Oxalosuccinate + H+ → CO2 + 2-Oxoglutarate | cytosol | 1.1.1.42, 4.1.1.- | rter:IDM49_03875 | -
2-Oxoglutarate Dehydrogenase E1 Component, Putative / Oxoglutarate Decarboxylase, Putative / Alpha-Ketoglutaric Dehydrogenase, Putative | 2-Oxoglutarate + TPP + H+ → 3-Carboxy-1-hydroxypropyl-ThPP + CO2 | cytosol | 1.2.4.2 | nae:BHE16_01065 | -
2-oxoglutarate dehydrogenase E1 component, putative / oxoglutarate decarboxylase, putative / alpha-ketoglutaric dehydrogenase, putative | 3-Carboxy-1-hydroxypropyl-ThPP + Enzyme N6-(lipoyl)lysine ⇌ TPP + S-Succinyldihydrolipoamide-E | cytosol | 1.2.4.2 | nae:BHE16_01065 | -
2-oxoacid dehydrogenase family protein | Succinyl-CoA + Dihydrolipoamide-E ⇌ S-Succinyldihydrolipoamide-E + CoA | cytosol | 2.3.1.61 | gcr:GcLGCM259_1816 | -
Succinate Thiokinase | ATP + CoA + Succinate ⇌ ADP + Phosphate + Succinyl-CoA | cytosol | 6.2.1.5 | kfv:AS188_06690 or nae:BHE16_05695 | -